filtered-Reactions.tbl (DriesClose/Validation-PaRMMoSaHN): ceramide and sphingolipid recycling and degradation (yeast)
Organism: an organism or community that the file does not name
22 reactions and 5 genes.

1. 2,5-dioxopentanoate:NADP+ 5-oxidoreductase (rxn00196_c0), EC 1.2.1.26
   H2O + NADP + 2,5-Dioxopentanoate ⇌ 2 H+ + 2-Oxoglutarate + NADPH  (cytosol)
   Genes: HFBJIN_04055 or HFBJIN_10130 or HFBJIN_11770 or HFBJIN_13430 or HFBJIN_25270
   KEGG R00264; MetaNetX MNXR106443

2. Acetaldehyde:NAD+ oxidoreductase (rxn00506_c0), EC 1.2.1.5
   H2O + NAD + Acetaldehyde → 2 H+ + NADH + Acetate  (cytosol)
   Genes: HFBJIN_04055 or HFBJIN_10130 or HFBJIN_11770 or HFBJIN_13430 or HFBJIN_25270
   KEGG R00710; MetaNetX MNXR95749

3. 3-aminopropanal:NAD+ oxidoreductase (rxn00653_c0), EC 1.2.1.19, 1.5.1.35
   2 H+ + NADH + beta-Alanine ⇌ H2O + NAD + 3-Aminopropanal  (cytosol)
   Genes: HFBJIN_04055 or HFBJIN_10130 or HFBJIN_11770 or HFBJIN_13430 or HFBJIN_25270
   KEGG R00904; MetaNetX MNXR95748

4. D-Glyceraldehyde:NAD+ oxidoreductase (rxn01286_c0), EC 1.2.1.3, 1.1.1.70
   H2O + NAD + D-Glyceraldehyde → 2 H+ + NADH + Glycerate  (cytosol)
   Genes: HFBJIN_04055 or HFBJIN_10130 or HFBJIN_11770 or HFBJIN_13430 or HFBJIN_25270
   KEGG R01752; MetaNetX MNXR100310

5. 4-Aminobutyraldehyde:NAD+ oxidoreductase (rxn01459_c0), EC 1.2.1.3, 1.1.1.70
   H2O + NADP + 4-Aminobutanal → 2 H+ + NADPH + GABA  (cytosol)
   Genes: HFBJIN_04055 or HFBJIN_10130 or HFBJIN_11770 or HFBJIN_13430 or HFBJIN_25270
   KEGG R01986; MetaNetX MNXR94991

6. 4-aminobutanal:NAD+ 1-oxidoreductase (rxn01851_c0), EC 1.2.1.19, 1.5.1.35
   H2O + NAD + 4-Aminobutanal → 2 H+ + NADH + GABA  (cytosol)
   Genes: HFBJIN_04055 or HFBJIN_10130 or HFBJIN_11770 or HFBJIN_13430 or HFBJIN_25270
   KEGG R02549; MetaNetX MNXR95191

7. Indole-3-acetaldehyde:NAD+ oxidoreductase (rxn01937_c0), EC 1.2.1.3, 1.1.1.70
   H2O + NAD + Indoleacetaldehyde ⇌ 2 H+ + NADH + Indoleacetate  (cytosol)
   Genes: HFBJIN_04055 or HFBJIN_10130 or HFBJIN_11770 or HFBJIN_13430 or HFBJIN_25270
   KEGG R02678; MetaNetX MNXR95744

8. 2-Propyn-1-al:NAD+ oxidoreductase (rxn02106_c0), EC 1.2.1.3, 1.1.1.70
   H2O + NAD + 2-Propyn-1-al ⇌ 2 H+ + NADH + Propynoate  (cytosol)
   Genes: HFBJIN_04055 or HFBJIN_10130 or HFBJIN_11770 or HFBJIN_13430 or HFBJIN_25270
   KEGG R02940; MetaNetX MNXR107839

9. D-Glucuronolactone:NAD+ oxidoreductase (rxn02122_c0), EC 1.2.1.3, 1.1.1.70
   2 H2O + NAD + Glucurone → 3 H+ + NADH + D-Glucarate  (cytosol)
   Genes: HFBJIN_04055 or HFBJIN_10130 or HFBJIN_11770 or HFBJIN_13430 or HFBJIN_25270
   KEGG R02957; MetaNetX MNXR95753

10. 4-Trimethylammoniobutanal:NAD+ 1-oxidoreductase (rxn02350_c0), EC 1.2.1.47
   H2O + NAD + 4-Trimethylammoniobutanal ⇌ 2 H+ + NADH + gamma-butyrobetaine  (cytosol)
   Genes: HFBJIN_04055 or HFBJIN_10130 or HFBJIN_11770 or HFBJIN_13430 or HFBJIN_25270
   KEGG R03283; MetaNetX MNXR108074

11. 3,4-Dihydroxyphenylacetaldehyde:NAD+ oxidoreductase (rxn02364_c0), EC 1.2.1.29
   H2O + NAD + Protocatechuatealdehyde ⇌ 2 H+ + NADH + Homoprotocatechuate  (cytosol)
   Genes: HFBJIN_04055 or HFBJIN_10130 or HFBJIN_11770 or HFBJIN_13430 or HFBJIN_25270
   KEGG R03300; MetaNetX MNXR94831

12. (S)-Methylmalonate semialdehyde:NAD+ oxidoreductase (rxn02729_c0), EC 1.2.1.3, 1.1.1.70
   H2O + NAD + 3-Oxo-2-methylpropanoate ⇌ 2 H+ + NADH + Methylmalonate  (cytosol)
   Genes: HFBJIN_04055 or HFBJIN_10130 or HFBJIN_11770 or HFBJIN_13430 or HFBJIN_25270

13. Imidazole acetaldehyde:NAD+ oxidoreductase (rxn02853_c0), EC 1.2.1.3, 1.1.1.70
   H2O + NAD + Imidazole acetaldehyde ⇌ 2 H+ + NADH + 4-Imidazoleacetate  (cytosol)
   Genes: HFBJIN_04055 or HFBJIN_10130 or HFBJIN_11770 or HFBJIN_13430 or HFBJIN_25270
   KEGG R04065; MetaNetX MNXR95745

14. 3alpha,7alpha-Dihydroxy-5beta-cholestan-26-al:NAD+ oxidoreductase (rxn03106_c0), EC 1.2.1.3, 1.1.1.70
   H2O + NAD + 3alpha,7alpha-Dihydroxy-5beta-cholestan-26-al ⇌ 2 H+ + NADH + 3alpha,7alpha-Dihydroxy-5beta-cholestanate  (cytosol)
   Genes: HFBJIN_04055 or HFBJIN_10130 or HFBJIN_11770 or HFBJIN_13430 or HFBJIN_25270
   KEGG R04506; MetaNetX MNXR108934

15. 3,4-Dihydroxymandelaldehyde:NAD+ oxidoreductase (rxn03335_c0), EC 1.2.1.5
   H2O + NAD + 3,4-Dihydroxymandelaldehyde ⇌ 2 H+ + NADH + Dihydroxymandelic acid  (cytosol)
   Genes: HFBJIN_04055 or HFBJIN_10130 or HFBJIN_11770 or HFBJIN_13430 or HFBJIN_25270
   KEGG R04882; MetaNetX MNXR109188

16. 3-Methoxy-4-hydroxyphenylglycolaldehyde:NAD+ oxidoreductase (rxn03343_c0), EC 1.2.1.5
   H2O + NAD + 3-Methoxy-4-hydroxyphenylglycolaldehyde ⇌ 2 H+ + NADH + Vanillylmandelic acid  (cytosol)
   Genes: HFBJIN_04055 or HFBJIN_10130 or HFBJIN_11770 or HFBJIN_13430 or HFBJIN_25270
   KEGG R04891; MetaNetX MNXR109196

17. 5-Hydroxyindoleacetaldehyde:NAD+ oxidoreductase (rxn03354_c0), EC 1.2.1.3, 1.1.1.70
   H2O + NAD + 5-Hydroxyindoleacetaldehyde ⇌ 2 H+ + NADH + 5-Hydroxyindoleacetate  (cytosol)
   Genes: HFBJIN_04055 or HFBJIN_10130 or HFBJIN_11770 or HFBJIN_13430 or HFBJIN_25270
   KEGG R04903; MetaNetX MNXR109205

18. N4-Acetylaminobutanal:NAD+ oxidoreductase (rxn03423_c0), EC 1.2.1.3, 1.1.1.70
   H2O + NAD + N4-Acetylaminobutanal ⇌ 2 H+ + NADH + 4-Acetamidobutanoate  (cytosol)
   Genes: HFBJIN_04055 or HFBJIN_10130 or HFBJIN_11770 or HFBJIN_13430 or HFBJIN_25270
   KEGG R05050; MetaNetX MNXR101805

19. Chloroacetaldehyde:NAD+ oxidoreductase (rxn03598_c0), EC 1.2.1.3, 1.1.1.70
   H2O + NAD + 2-Chloroethanal ⇌ 2 H+ + NADH + Chloroacetic acid  (cytosol)
   Genes: HFBJIN_04055 or HFBJIN_10130 or HFBJIN_11770 or HFBJIN_13430 or HFBJIN_25270
   KEGG R05286; MetaNetX MNXR109457

20. Aldehyde:NAD+ oxidoreductase (rxn04234_c0), EC 1.2.1.3, 1.1.1.70
   H2O + NAD + Perillaldehyde ⇌ 2 H+ + NADH + Perillic acid  (cytosol)
   Genes: HFBJIN_04055 or HFBJIN_10130 or HFBJIN_11770 or HFBJIN_13430 or HFBJIN_25270
   KEGG R06366; MetaNetX MNXR110183

21. 1-octanal dehydrogenase (NAD+) (rxn09975_c0), EC 1.2.1.3, 1.1.1.70
   H2O + NAD + octanal ⇌ 2 H+ + NADH + octanoate  (cytosol)
   Genes: HFBJIN_04055 or HFBJIN_10130 or HFBJIN_11770 or HFBJIN_13430 or HFBJIN_25270
   MetaNetX MNXR95760

22. 3-Butyn-1-al:NAD+ oxidoreductase (rxn33160_c0), EC 1.2.1.3, 1.1.1.70
   H2O + NAD + 3-Butyn-1-al ⇌ 2 H+ + NADH + 3-Butynoate  (cytosol)
   Genes: HFBJIN_04055 or HFBJIN_10130 or HFBJIN_11770 or HFBJIN_13430 or HFBJIN_25270